Nucleotides and nucleic acids in an organism or community that the file does not name
Subsystem of B_xylanisolvens (behzadk/ParaGEM), a genome-scale metabolic model of an organism or community that the file does not name. It holds 5 reactions and 2 genes.
The model file names no subsystems; reactions are grouped by the subsystem or pathway that their identifiers have in BiGG, VMH, KEGG or MetaCyc, so a group may be only a fragment of its pathway.

reaction | equation | compartment | EC | gene rule | PMID
3NUCLE1: 3  nucleotidase  3  AMP | H2O + 3'-AMP → Adenosine + Phosphate | cytosol | 3.1.3.6 | EIY86944_1 | -
3NUCLE2: 3  nucleotidase  3  UMP | H2O + 3'-UMP → Phosphate + Uridine | cytosol | 3.1.3.6 | EIY86944_1 | -
3NUCLE3: 3  nucleotidase  3  cMP | H2O + 3'-cmp → Cytidine + Phosphate | cytosol | 3.1.3.6 | EIY86944_1 | -
3NUCLE4: 3  nucleotidase  guanosine 3  phosphate | H2O + 3'-GMP → Guanosine + Phosphate | cytosol | 3.1.3.6 | EIY86944_1 | -
PRAIS_1: Phosphoribosylaminoimidazole synthetase | ATP + 2-(Formamido)-N1-(5-phospho-D-ribosyl)acetamidine → ADP + 5-amino-1-(5-phospho-D-ribosyl)imidazole + H+ + Phosphate | cytosol | 6.3.3.1 | EIY88375_1 | -

Genes: EIY86944_1, EIY88375_1